Cardiolipin Biosynthesis CL(i-13:0/i-12:0/i-20:0/i-12:0) (SMP0057141, PW058062)

Organism: Homo sapiens
Category: Disease

Summary:
Cardiolipin (CL) is an important component of the inner mitochondrial membrane where it constitutes about 20% of the total lipid composition. It is essential for the optimal function of numerous enzymes that are involved in mitochondrial energy metabolism. (Wikipedia) Cardiolipin biosynthesis occurs mainly in the mitochondria, but there also exists an alternative synthesis route for CDP-diacylglycerol that takes place in the endoplasmic reticulum. This second route may supplement this pathway. All membrane-localized enzymes are coloured dark green in the image. First, dihydroxyacetone phosphate (or glycerone phosphate) from glycolysis is used by the cytosolic enzyme glycerol-3-phosphate dehydrogenase [NAD(+)] to synthesize sn-glycerol 3-phosphate. Second, the mitochondrial outer membrane enzyme glycerol-3-phosphate acyltransferase esterifies an acyl-group to the sn-1 position of sn-glycerol 3-phosphate to form 1-acyl-sn-glycerol 3-phosphate (lysophosphatidic acid or LPA). Third, the enzyme 1-acyl-sn-glycerol-3-phosphate acyltransferase converts LPA into phosphatidic acid (PA or 1,2-diacyl-sn-glycerol 3-phosphate) by esterifying an acyl-group to the sn-2 position of the glycerol backbone. PA is then transferred to the inner mitochondrial membrane to continue cardiolipin synthesis. Fourth, magnesium-dependent phosphatidate cytidylyltransferase catalyzes the conversion of PA into CDP-diacylglycerol. Fifth, CDP-diacylglycerol--glycerol-3-phosphate 3-phosphatidyltransferase synthesizes phosphatidylglycerophosphate (PGP). Sixth, phosphatidylglycerophosphatase and protein-tyrosine phosphatase dephosphorylates PGP to form phosphatidylglycerol (PG). Last, cardiolipin synthase catalyzes the synthesis of cardiolipin by transferring a phosphatidyl group from a second CDP-diacylglycerol to PG. It requires a divalent metal cation cofactor. Newly synthesized cardiolipins undergo remodeling, a process carried out by the enzyme tafazzin. A mutated tafazzin gene disrupts this post-synthetic remodeling and causes Barth syndrome (BTHS), an X-linked human disease (PMID: 16973164). BTHS patients seem to lack acyl specificity and consequently, many potential cardiolipin species can exist (PMID: 16226238).

Reactions and transport:
1. NADH + Dihydroxyacetone phosphate + Hydrogen Ion => NAD + Glycerol 3-phosphate; enzyme: Glycerol-3-phosphate dehydrogenase [NAD(+)], cytoplasmic (GPD1)
2. Isotridecanoyl-CoA + Glycerol 3-phosphate => Coenzyme A + LPA(i-13:0/0:0); enzyme: Glycerol-3-phosphate acyltransferase 1, mitochondrial (GPAM)
3. LPA(i-13:0/0:0) + Isododecanoyl-CoA => Coenzyme A + PA(i-13:0/i-12:0); enzyme: 1-acyl-sn-glycerol-3-phosphate acyltransferase epsilon (AGPAT5)
4. Cytidine triphosphate + PA(i-13:0/i-12:0) => CDP-DG(i-13:0/i-12:0) + Pyrophosphate; enzyme: Phosphatidate cytidylyltransferase 2 (CDS2); EC 2.7.7.41
5. CDP-DG(i-13:0/i-12:0) + Glycerol 3-phosphate => Cytidine monophosphate + PGP(i-13:0/i-12:0); enzyme: CDP-diacylglycerol--glycerol-3-phosphate 3-phosphatidyltransferase, mitochondrial (PGS1); EC 2.7.8.5
6. Water + PGP(i-13:0/i-12:0) => PG(i-13:0/i-12:0) + Phosphate; enzyme: Phosphatidylglycerophosphatase and protein-tyrosine phosphatase 1 (PTPMT1)
7. CDP-DG(i-20:0/i-12:0) + PG(i-13:0/i-12:0) => Cytidine monophosphate + CL(i-13:0/i-12:0/i-20:0/i-12:0); enzyme: Cardiolipin synthase (CRLS1)

Linked pathways:
Glycolysis via Dihydroxyacetone phosphate

Proteins:
Phosphatidate cytidylyltransferase 2 (CDS2, O95674); Cardiolipin synthase (CRLS1, Q9UJA2); CDP-diacylglycerol--glycerol-3-phosphate 3-phosphatidyltransferase, mitochondrial (PGS1, Q32NB8); Glycerol-3-phosphate acyltransferase 1, mitochondrial (GPAM, Q9HCL2); Glycerol-3-phosphate dehydrogenase [NAD(+)], cytoplasmic (GPD1, P21695); Phosphatidylglycerophosphatase and protein-tyrosine phosphatase 1 (PTPMT1, Q8WUK0); 1-acyl-sn-glycerol-3-phosphate acyltransferase epsilon (AGPAT5, Q9NUQ2)

Metabolites:
CDP-DG(i-13:0/i-12:0); CDP-DG(i-20:0/i-12:0); CL(i-13:0/i-12:0/i-20:0/i-12:0); Coenzyme A; Cytidine monophosphate; Cytidine triphosphate; Dihydroxyacetone phosphate; Glycerol 3-phosphate; Hydrogen Ion; Isododecanoyl-CoA; Isotridecanoyl-CoA; LPA(i-13:0/0:0); NAD; NADH; PA(i-13:0/i-12:0); PG(i-13:0/i-12:0); PGP(i-13:0/i-12:0); Phosphate; Pyrophosphate; Water

References:
PMID 16678169, PMID 21173190, PMID 22409430, PMID 18238778, PMID 16460752, PMID 24549054, PMID 7772607, PMID 14702039, PMID 17974005